Cell wall biosynthesis in Streptococcus pneumoniae JJA
Subsystem of AGORA2 Streptococcus pneumoniae JJA, a genome-scale metabolic model of Streptococcus pneumoniae JJA, version 2.01. It holds 51 reactions and 19 genes.

1. CDP-glycerol polyglycerophosphate glycerophosphotransferase (CDPGLYCGPT)
   N-Acetyl-beta-D-mannosaminyl-1,4-N-acetyl-D- glucosaminyldiphosphoundecaprenol + 45 CDPglycerol ⇌ 45 CMP + 45 H+ + Prenol-45n teichoic acid  (cytosol)

2. D-alanine-polyphosphoribitol ligase (ALAPGPL)
   45 D-alanine + 45 ATP + Prenol-45n teichoic acid → 45 AMP + 45 H2O + 45 Diphosphate + Prenol-45n teichoic acid-alanine substituted  (cytosol)
   Genes: SPJ_RS10915 and SPJ_RS10905 and SPJ_RS10910 and SPJ_RS10900

3. Teichoic acid D-alanine substituted export (TECAAE)
   Peptidoglycan polymer (n-1 subunits) + Prenol-45n teichoic acid-alanine substituted ⇌ glycerol teichoic acid (n=45), linked, D-ala substituted + Undecaprenyl phosphate  (cytosol)

4. UDP-N-acetylglucosamine:undecaprenylphosphate N-acetylglucosamine -1-phosphate transferase (ACGAMT), EC 2.7.8.33
   UDP-N-acetyl-alpha-D-glucosamine(2-) + Undecaprenyl phosphate → UMP + Undecaprenyl diphospho N-acetyl-glucosamine  (cytosol)

5. Minor teichoic acid synthesis (n=30) (TECA4S)
   H2O + 30 UDP-N-acetyl-D-galactosamine(2-) + 30 UDPglucose ⇌ minor teichoic acid (acetylgalactosamine glucose phosphate, n=30) + 30 UDP + 30 UMP  (cytosol)

6. phospho-N-acetylmuramoyl-pentapeptide-transferase (gamma-glutamate) (PAPPT2), EC 2.7.8.13
   UDP-N-acetylmuramoyl-L-alanyl-gamma-D-glutamyl-L-lysyl-D-alanyl-D-alanine + Undecaprenyl phosphate → Undecaprenyl-diphospho-N-acetylmuramoyl-L-alanyl-gamma-D-glutamyl-L-lysyl-D-alanyl-D-alanine + UMP  (cytosol)
   Genes: SPJ_RS01660

7. UDP-N-acetylglucosamine-N-acetylmuramyl-(pentapeptide)pyrophosphoryl-undecaprenol N-acetylglucosamine transferase (UAGPT2), EC 2.4.1.227
   Undecaprenyl-diphospho-N-acetylmuramoyl-L-alanyl-gamma-D-glutamyl-L-lysyl-D-alanyl-D-alanine + UDP-N-acetyl-alpha-D-glucosamine(2-) → H+ + Undecaprenyl-diphospho-N-acetylmuramoyl-(N-acetylglucosamine)-L-alanyl-gamma-D-glutamyl-L-lysyl-D-alanyl-D-alanine + UDP  (cytosol)
   Genes: SPJ_RS03195

8. glutamine synthetase (uaaGgla) (GLNSP2), EC 6.3.1.2
   ATP + Ammonium + Undecaprenyl-diphospho-N-acetylmuramoyl-(N-acetylglucosamine)-L-alanyl-gamma-D-glutamyl-L-lysyl-D-alanyl-D-alanine → ADP + H+ + phosphate + Undecaprenyl-diphospho-N-acetylmuramoyl-(N-acetylglucosamine)-L-alanyl-D-isoglutaminyl-L-lysyl-D-alanyl-D-alanine  (cytosol)
   Genes: SPJ_RS02375

9. phospho-N-acetylmuramoyl-pentapeptide-transferase (meso-2,6-diaminopimelate) (PAPPT3), EC 2.7.8.13
   Undecaprenyl phosphate + UDP-N-acetylmuramoyl-L-alanyl-D-glutamyl-meso-2,6-diaminopimeloyl-D-alanyl-D-alanine → Undecaprenyl-diphospho-N-acetylmuramoyl-L-alanyl-D-glutamyl-meso-2,6-diaminopimeloyl-D-alanyl-D-alanine + UMP  (cytosol)
   Genes: SPJ_RS01660

10. UDP-N-acetylglucosamine-N-acetylmuramyl-(pentapeptide)pyrophosphoryl-undecaprenol N-acetylglucosamine transferase (UAGPT3), EC 2.4.1.227
   UDP-N-acetyl-alpha-D-glucosamine(2-) + Undecaprenyl-diphospho-N-acetylmuramoyl-L-alanyl-D-glutamyl-meso-2,6-diaminopimeloyl-D-alanyl-D-alanine → H+ + Undecaprenyl-diphospho-N-acetylmuramoyl-(N-acetylglucosamine)-L-ala-D-glu-meso-2,6-diaminopimeloyl-D-ala-D-ala + UDP  (cytosol)
   Genes: SPJ_RS03195

11. glutamine synthetase (uaagmda) (GLNSP3), EC 6.3.1.2
   ATP + Ammonium + Undecaprenyl-diphospho-N-acetylmuramoyl-(N-acetylglucosamine)-L-ala-D-glu-meso-2,6-diaminopimeloyl-D-ala-D-ala → ADP + H+ + phosphate + Undecaprenyl-diphospho-N-acetylmuramoyl-(N-acetylglucosamine)-L-alanyl-D-glutaminyl-meso-2,6-diaminopimeloyl-D-alanyl-D-alanine  (cytosol)
   Genes: SPJ_RS02375

12. Peptidoglycan subunit synthesis (PEPGLY)
   Peptidoglycan polymer (n-1 subunits) + H+ + Undecaprenyl-diphospho-N-acetylmuramoyl-(N-acetylglucosamine)-L-ala-D-glu-meso-2,6-diaminopimeloyl-D-ala-D-ala → Peptidoglycan polymer (n subunits) + CO2 + Undecaprenyl diphosphate  (cytosol)
   Genes: SPJ_RS10515 or SPJ_RS01795 or SPJ_RS10015

13. undecaprenyl-diphosphatase (UDCPDP), EC 3.6.1.27
   H2O + Undecaprenyl diphosphate → H+ + phosphate + Undecaprenyl phosphate  (cytosol)

14. Teichoic acid glucose substituted export (TECAGE)
   Peptidoglycan polymer (n-1 subunits) + Prenol-45n teichoic acid-glucose substituted ⇌ glycerol teichoic acid (n=45), linked, glucose substituted + Undecaprenyl phosphate  (cytosol)

15. Teichoic acid unsubstituted export (TECAUE)
   Peptidoglycan polymer (n-1 subunits) + Prenol-45n teichoic acid ⇌ glycerol teichoic acid (n=45), linked, unsubstituted + Undecaprenyl phosphate  (cytosol)

16. Polyglycerol-phosphate alpha-glucosyltransferase (PGPGT)
   Prenol-45n teichoic acid + 45 UDPglucose ⇌ 45 H+ + Prenol-45n teichoic acid-glucose substituted + 45 UDP  (cytosol)

17. glucosamine-1-phosphate N-acetyltransferase (G1PACT), EC 2.3.1.157
   Acetyl-CoA + D-Glucosamine 1-phosphate → N-Acetyl-D-glucosamine 1-phosphate + CoA + H+  (cytosol)
   Genes: 488222.3.981_5_4.peg

18. glutamine synthetase (uaaAgld) (GLNSP1), EC 6.3.1.2
   ATP + Ammonium + Undecaprenyl-diphospho-N-acetylmuramoyl-(N-acetylglucosamine)-L-alanyl-D-glutamyl-L-lysyl-D-alanyl-D-alanine → ADP + H+ + phosphate + Undecaprenyl-diphospho-N-acetylmuramoyl-(N-acetylglucosamine)-L-alanyl-D-glutaminyl-L-lysyl-D-alanyl-D-alanine  (cytosol)
   Genes: SPJ_RS02375

19. Hexadecanoyl(palmitoyl)-glycerol-3-phosphate O-acyltransferase (HDG3PACT)
   Glycerol 3-phosphate + fa6coa,Iso-C16:0 CoA Isohexadecanoyl-CoA ⇌ 1-hexadecanoyl-sn-glycerol 3-phosphate + CoA  (cytosol)
   Genes: SPJ_RS03930 and SPJ_RS00280

20. isoheptadecanoyl-UDP-glucosyltransferase (monoglucosyl) (IHDUDPMG)
   1,2-Diisoheptadecanoyl-sn-glycerol + UDPglucose ⇌ H+ + Monoglucosyl-1,2 diisoheptadecanoylglycerol + UDP  (cytosol)

21. isoheptadecanoyl-UDP-glucosyltransferase (diglucosyl) (IHDUDPG)
   Monoglucosyl-1,2 diisoheptadecanoylglycerol + UDPglucose ⇌ Diglucosyl-1,2 diisoheptadecanoylglycerol + H+ + UDP  (cytosol)

22. isoheptadecanoyl-lipoteichoic acid synthesis (n=24), linked, unsubstituted (TECA1SI17), EC 2.7.8.12
   24 CDPglycerol + Diglucosyl-1,2 diisoheptadecanoylglycerol ⇌ 24 CMP + 24 H+ + Isoheptadecanoyllipoteichoic acid (n=24), linked, unsubstituted  (cytosol)

23. Isoheptadecanoyl-lipoteichoic acid synthesis n=24 linked glucose substituted (TECA2SI17)
   Isoheptadecanoyllipoteichoic acid (n=24), linked, unsubstituted + 24 UDPglucose ⇌ 24 H+ + Isoheptadecanoyllipoteichoic acid (n=24), linked, glucose substituted + 24 UDP  (cytosol)

24. Isoheptadecanoyl-lipoteichoic acid synthesis n=24 unlinked D-alanine substituted (TECA3SI17)
   24 D-alanine + 24 ATP + Isoheptadecanoyllipoteichoic acid (n=24), linked, unsubstituted → 24 AMP + 24 H2O + Isoheptadecanoyllipoteichoic acid (n=24), linked, D-alanine substituted + 24 Diphosphate  (cytosol)
   Genes: SPJ_RS10900

25. isoheptadecanoyl-lipoteichoic acid synthesis (n=24), linked, N-acetylglucosamine substituted (TECA5SI17), EC 2.7.8.-
   Isoheptadecanoyllipoteichoic acid (n=24), linked, unsubstituted + 24 UDP-N-acetyl-alpha-D-glucosamine(2-) ⇌ 24 H+ + Isoheptadecanoyllipoteichoic acid (n=24), linked, N-acetyl-D-glucosamine + 24 UDP  (cytosol)

26. phosphoglucosamine mutase (PGAMT), EC 5.4.2.10
   D-Glucosamine 1-phosphate ⇌ D-Glucosamine 6-phosphate  (cytosol)
   Genes: 488222.3.1536_3.peg

27. Stearoyl-glycerol-3-phosphate O-acyltransferase (SGAT)
   Glycerol 3-phosphate + Stearoyl-CoA (n-C18:0CoA) → 1-octadecanoyl-sn-glycerol 3-phosphate + CoA  (cytosol)
   Genes: SPJ_RS03930 and SPJ_RS00280

28. Stearoyl-UDP-glucosyltransferase monoglucosyl (SUDPMGT)
   1,2-Diacyl-sn-glycerol (dioctadecanoyl, n-C18:0) + UDPglucose → H+ + Monoglucosyl-1,2 distearoylglycerol + UDP  (cytosol)

29. Stearoyl-UDP-glucosyltransferase diglucosyl (SUDPDGT)
   Monoglucosyl-1,2 distearoylglycerol + UDPglucose → Diglucosyl-1,2 distearoylglycerol + H+ + UDP  (cytosol)

30. stearoyl-lipoteichoic acid synthesis (n=24), linked, unsubstituted (TECA1S180), EC 2.7.8.12
   24 CDPglycerol + Diglucosyl-1,2 distearoylglycerol ⇌ 24 CMP + 24 H+ + Stearoyllipoteichoic acid (n=24), linked, unsubstituted  (cytosol)

31. Stearoyl-lipoteichoic acsd synthesis n=24 linked glucose substituted (TECA2S180)
   Stearoyllipoteichoic acid (n=24), linked, unsubstituted + 24 UDPglucose ⇌ 24 H+ + Stearoyllipoteichoic acid (n=24), linked, glucose substituted + 24 UDP  (cytosol)

32. Stearoyl-lipoteichoic acid synthesis n=24 unlinked D-alanine substituted (TECA3S180)
   24 D-alanine + 24 ATP + Stearoyllipoteichoic acid (n=24), linked, unsubstituted → 24 AMP + 24 H2O + 24 Diphosphate + Stearoyllipoteichoic acid (n=24), linked, D-alanine substituted  (cytosol)
   Genes: SPJ_RS10900

33. stearoyl-lipoteichoic acid synthesis (n=24), linked, N-acetylglucosamine substituted (TECA5S180), EC 2.7.8.-
   Stearoyllipoteichoic acid (n=24), linked, unsubstituted + 24 UDP-N-acetyl-alpha-D-glucosamine(2-) ⇌ 24 H+ + Stearoyllipoteichoic acid (n=24), linked, N-acetyl-D-glucosamine + 24 UDP  (cytosol)

34. Tetradecanoyl-CoA(myristoyl)-glycerol-3-phosphate O-acyltransferase (TDG3PACT)
   Glycerol 3-phosphate + Tetradecanoyl-CoA (n-C14:0CoA) ⇌ 1-tetradecanoyl-sn-glycerol 3-phosphate + CoA  (cytosol)
   Genes: SPJ_RS03930 and SPJ_RS00280

35. anteisoheptadecanoyl-lipoteichoic acid synthesis (n=24), linked, unsubstituted (TECA1SAI17), EC 2.7.8.12
   24 CDPglycerol + Diglucosyl-1,2 dianteisoheptadecanoylglycerol ⇌ Anteisoheptadecanoyllipoteichoic acid (n=24), linked, unsubstituted + 24 CMP + 24 H+  (cytosol)

36. Anteisoheptadecanoyl-lipoteichoic acid synthesis n=24 linked glucose substituted (TECA2SAI17)
   Anteisoheptadecanoyllipoteichoic acid (n=24), linked, unsubstituted + 24 UDPglucose ⇌ Anteisoheptadecanoyllipoteichoic acid (n=24), linked, glucose substituted + 24 H+ + 24 UDP  (cytosol)

37. Anteisoheptadecanoyl-lipoteichoic acid synthesis n=24 unlinked D-alanine substituted (TECA3SAI17)
   Anteisoheptadecanoyllipoteichoic acid (n=24), linked, unsubstituted + 24 D-alanine + 24 ATP → Anteisoheptadecanoyllipoteichoic acid (n=24), linked, D-alanine substituted + 24 AMP + 24 H2O + 24 Diphosphate  (cytosol)
   Genes: SPJ_RS10900

38. anteisoheptadecanoyl-lipoteichoic acid synthesis (n=24), linked, N-acetylglucosamine substituted (TECA5SAI17), EC 2.7.8.-
   Anteisoheptadecanoyllipoteichoic acid (n=24), linked, unsubstituted + 24 UDP-N-acetyl-alpha-D-glucosamine(2-) ⇌ Anteisoheptadecanoyllipoteichoic acid (n=24), linked, N-acetyl-D-glucosamine + 24 H+ + 24 UDP  (cytosol)

39. Myristoyl-lipoteichoic acid synthesis n=24 unlinked D-alanine substituted (TECA3S140)
   24 D-alanine + 24 ATP + Myristoyllipoteichoic acid (n=24), linked, unsubstituted → 24 AMP + 24 H2O + Myristoyllipoteichoic acid (n=24), linked, D-alanine substituted + 24 Diphosphate  (cytosol)
   Genes: SPJ_RS10900

40. Palmitoyl-lipoteichoic acid synthesis n=24 unlinked D-alanine substituted (TECA3S160)
   24 D-alanine + 24 ATP + Palmitoyllipoteichoic acid (n=24), linked, unsubstituted → 24 AMP + 24 H2O + Palmitoyllipoteichoic acid (n=24), linked, D-alanine substituted + 24 Diphosphate  (cytosol)
   Genes: SPJ_RS10900

41. Anteisopentadecanoyl-lipoteichoic acid synthesis n=24 unlinked D-alanine substituted (TECA3SAI15)
   Anteisopentadecanoyllipoteichoic acid (n=24), linked, unsubstituted + 24 D-alanine + 24 ATP → Anteisopentadecanoyllipoteichoic acid (n=24), linked, D-alanine substituted + 24 AMP + 24 H2O + 24 Diphosphate  (cytosol)
   Genes: SPJ_RS10900

42. Isotetradecanoyl-lipoteichoic acid synthesis n=24 unlinked D-alanine substituted (TECA3SI14)
   24 D-alanine + 24 ATP + Isotetradecanoyllipoteichoic acid (n=24), linked, unsubstituted → 24 AMP + 24 H2O + Isotetradecanoyllipoteichoic acid (n=24), linked, D-alanine substituted + 24 Diphosphate  (cytosol)
   Genes: SPJ_RS10900

43. Isopentadecanoyl-lipoteichoic acid synthesis n=24 unlinked D-alanine substituted (TECA3SI15)
   24 D-alanine + 24 ATP + Isopentadecanoyllipoteichoic acid (n=24), linked, unsubstituted → 24 AMP + 24 H2O + Isopentadecanoyllipoteichoic acid (n=24), linked, D-alanine substituted + 24 Diphosphate  (cytosol)
   Genes: SPJ_RS10900

44. Isohexadecanoyl-lipoteichoic acid synthesis n=24 unlinked D-alanine substituted (TECA3SI16)
   24 D-alanine + 24 ATP + Isohexadecanoyllipoteichoic acid (n=24), linked, unsubstituted → 24 AMP + 24 H2O + Isohexadecanoyllipoteichoic acid (n=24), linked, D-alanine substituted + 24 Diphosphate  (cytosol)
   Genes: SPJ_RS10900

45. UDP-N-acetylenolpyruvoylglucosamine reductase (UAPGR), EC 1.1.1.158
   H+ + NADPH + UDP-N-acetyl-3-O-(1-carboxyvinyl)-D-glucosamine → NADP+ + UDP-N-acetylmuramate  (cytosol)
   Genes: SPJ_RS06405

46. UDP-N-acetylmuramoyl-L-alanine synthetase (UAMAS), EC 6.3.2.8
   L-alanine + ATP + UDP-N-acetylmuramate → ADP + H+ + phosphate + UDP-N-acetylmuramoyl-L-alanine  (cytosol)
   Genes: SPJ_RS07055

47. UDP-N-acetylmuramoyl-L-alanyl-D-glutamate synthetase (UAMAGS), EC 6.3.2.9
   ATP + D-Glutamate + UDP-N-acetylmuramoyl-L-alanine → ADP + H+ + phosphate + UDP-N-acetylmuramoyl-L-alanyl-D-glutamate  (cytosol)
   Genes: SPJ_RS03190

48. UDP-N-acetylmuramoyl-L-alanyl-D-glutamyl-meso-2,6-diaminopimelate synthetase (UAAGDS), EC 6.3.2.13
   meso-2,6-Diaminoheptanedioate + ATP + UDP-N-acetylmuramoyl-L-alanyl-D-glutamate → ADP + H+ + phosphate + UDP-N-acetylmuramoyl-L-alanyl-D-gamma-glutamyl-meso-2,6-diaminopimelate  (cytosol)

49. UDP-N-acetylmuramoyl-L-alanyl-D-glutamyl-meso-2,6-diaminopimeloyl-D-alanyl-D-alanine synthetase (UGMDDS), EC 6.3.2.15
   D-Alanyl-D-alanine + ATP + UDP-N-acetylmuramoyl-L-alanyl-D-gamma-glutamyl-meso-2,6-diaminopimelate → ADP + H+ + phosphate + UDP-N-acetylmuramoyl-L-alanyl-D-glutamyl-meso-2,6-diaminopimeloyl-D-alanyl-D-alanine  (cytosol)

50. Undecaprenyl diphosphate synthase (UDCPDPS), EC 2.5.1.31
   Farnesyl diphosphate + 8 Isopentenyl diphosphate → 8 Diphosphate + Undecaprenyl diphosphate  (cytosol)
   Genes: SPJ_RS01365

51. URFGTT, EC 2.1.1.-
   2-Octaprenyl-6-methoxy-1,4-benzoquinone + S-Adenosyl-L-methionine → 2-Octaprenyl-3-methyl-6-methoxy-1,4-benzoquinone + S-Adenosyl-L-homocysteine + H+  (cytosol)
   Genes: 488222.3.1554_13.peg

Genes: SPJ_RS10915, SPJ_RS10905, SPJ_RS10910, SPJ_RS10900, 488222.3.981_5_4.peg, SPJ_RS02375, SPJ_RS03930, SPJ_RS00280, SPJ_RS01660, SPJ_RS10515, SPJ_RS01795, SPJ_RS10015, 488222.3.1536_3.peg, SPJ_RS03195, SPJ_RS03190, SPJ_RS07055, SPJ_RS06405, SPJ_RS01365, 488222.3.1554_13.peg